Methane metabolism - Streptococcus pneumoniae D39 (virulent serotype 2)
KEGG pathway spd00680
Organism: Streptococcus pneumoniae D39 (virulent serotype 2) (Prokaryotes > Bacteria > Bacilli > Streptococcus)
Projected from a reference pathway through KEGG orthologs, so not all of it need apply to this organism.
Class: Metabolism > Energy metabolism

Formaldehyde assimilation, ribulose monophosphate pathway (module M00345, partly present):
Step 1: D-Ribulose 5-phosphate + Formaldehyde => D-arabino-Hex-3-ulose 6-phosphate. Reaction R05338. No gene is listed for this step.
Step 2: D-arabino-Hex-3-ulose 6-phosphate => D-Fructose 6-phosphate. Reaction R05339. No gene is listed for this step.
Step 3: D-Fructose 6-phosphate => D-Fructose 1,6-bisphosphate. ATP + D-Fructose 6-phosphate <=> ADP + D-Fructose 1,6-bisphosphate (R00756, EC 2.7.1.11). Catalysed by 6-phosphofructokinase 1: pfkA (SPD_0789).
Step 4: D-Fructose 1,6-bisphosphate <=> D-Glyceraldehyde 3-phosphate. D-Fructose 1,6-bisphosphate <=> Glycerone phosphate + D-Glyceraldehyde 3-phosphate (R01068, EC 4.1.2.13). Catalysed by fructose-bisphosphate aldolase, class II: fba (SPD_0526).

Further reactions:
  Glycine => L-Serine. 5,10-Methylenetetrahydrofolate + Glycine + H2O <=> Tetrahydrofolate + L-Serine (R00945, EC 2.1.2.1). Catalysed by glycine hydroxymethyltransferase: glyA (SPD_0910).
  2-Phospho-D-glycerate <=> Phosphoenolpyruvate. 2-Phospho-D-glycerate <=> Phosphoenolpyruvate + H2O (R00658, EC 4.2.1.11). Catalysed by enolase 1/2/3: eno (SPD_1012).
  Phosphoenolpyruvate => Oxaloacetate. Orthophosphate + Oxaloacetate <=> H2O + Phosphoenolpyruvate + CO2 (R00345, EC 4.1.1.31). Catalysed by phosphoenolpyruvate carboxylase: ppc (SPD_0953).
  Acetate <=> Acetyl phosphate. ATP + Acetate <=> ADP + Acetyl phosphate (R00315, EC 2.7.2.1). Catalysed by acetate kinase: ackA (SPD_1853).
  Acetyl phosphate <=> Acetyl-CoA. Acetyl-CoA + Orthophosphate <=> CoA + Acetyl phosphate (R00230, EC 2.3.1.8). Catalysed by phosphate acetyltransferase: pta (SPD_0985).
  L-Serine => 5,10-Methylenetetrahydromethanopterin. L-Serine + 5,6,7,8-Tetrahydromethanopterin <=> 5,10-Methylenetetrahydromethanopterin + Glycine + H2O (R09099, EC 2.1.2.1). Catalysed by glycine hydroxymethyltransferase: glyA.
  2-Phospho-D-glycerate <=> 3-Phospho-D-glycerate (R01518, EC 5.4.2.11). Catalysed by 2,3-bisphosphoglycerate-dependent phosphoglycerate mutase: SPD_1468.
